AGORA2 Lactococcus garvieae UNIUD074: Pyruvate metabolism
Organism: Lactococcus garvieae UNIUD074
18 reactions and 32 genes.
Reactions are grouped by the subsystem they have in other AGORA2 strains.

1. acetate kinase (ACKr), EC 2.7.2.1
   Acetate + ATP <-> Acetyl phosphate + ADP  (cytoplasm)
   Genes: GEQ_RS0101740 or GEQ_RS0101745 or WP_003133320.1 or WP_003133318.1

2. phosphotransacetylase (PTAr), EC 2.3.1.8
   Acetyl-CoA + phosphate <-> Acetyl phosphate + CoA  (cytoplasm)
   Genes: GEQ_RS0106930 or pta [WP_014024545.1]

3. (R)-Acetoin racemase (ACTNR)
   (R)-Acetoin <-> (S)-Acetoin  (cytoplasm)
   Genes: rpe [WP_003133398.1] or GEQ_RS0102060

4. alcohol dehydrogenase (glycerol) (ALCD19), EC 1.1.1.1
   D-Glyceraldehyde + H+ + NADH <-> Glycerol + NAD+  (cytoplasm)
   Genes: WP_035000444.1 or GEQ_RS0105365 or WP_003133786.1 or GEQ_RS0104000

5. S lactate acetaldehyde lyase formate forming (LACL)
   L-lactate -> Acetaldehyde + Formate  (cytoplasm)
   Genes: GEQ_RS0106210

6. acetaldehyde dehydrogenase (acetylating) (ACALD), EC 1.2.1.10
   Acetaldehyde + CoA + NAD+ <-> Acetyl-CoA + H+ + NADH  (cytoplasm)
   Genes: GEQ_RS0104000

7. Acetyl-CoA:carbon-dioxide ligase (ADP-forming) (ACCOACL), EC 6.4.1.2
   Acetyl-CoA + Carboxybiotin-carboxyl-carrier protein -> Holocarboxylase (biotin covalent bound to Lys residue of apoC) + Malonyl-CoA  (cytoplasm)
   Genes: GEQ_RS0111190 and GEQ_RS0111185

8. Pyruvate-flavodoxin oxidoreductase (EC 1.2.7.-) (POR4), EC 1.2.7.1
   Acetyl-CoA + CO2 + Reduced ferredoxin <-> CoA + Oxidized ferredoxin + H+ + Pyruvate  (cytoplasm)
   Genes: GEQ_RS0103280

9. 2-Hydroxyethylenedicarboxylate carboxy-lyase (pyruvate-forming) (2HEDCCL)
   CO2 + Pyruvate <-> enol-Oxaloacetate + H+  (cytoplasm)
   Genes: I6G86_RS08320 [WP_016170893.1]

10. 2-aceto-2-hydroxybutanoate synthase (ACHBS), EC 2.2.1.6
   2-Oxobutanoate + H+ + Pyruvate -> (S)-2-Aceto-2-hydroxybutanoate + CO2  (cytoplasm)
   Genes: WP_019291695.1

11. pyruvate formate lyase (PFL), EC 2.3.1.54
   CoA + Pyruvate -> Acetyl-CoA + Formate  (cytoplasm)
   Genes: GEQ_RS0103000 or GEQ_RS0102890

12. pyruvate oxidase (PYROX), EC 1.2.3.3
   H+ + O2 + phosphate + Pyruvate -> Acetyl phosphate + CO2 + Hydrogen peroxide  (cytoplasm)
   Genes: WP_019299299.1 or GEQ_RS0105230

13. L-Lactate dehydrogenase, irreversible (L_LACD)
   2 Ferricytochrome c + L-lactate -> 2 Ferrocytochrome C + 2 H+ + Pyruvate  (cytoplasm)
   Genes: I6G86_RS08485 [WP_004258341.1] or WP_019299756.1 or GEQ_RS0110650 or GEQ_RS0100605 or GEQ_RS0109540

14. L-Lactate dehydrogenase (ubiquinone) (L_LACD2), EC 1.1.2.3
   L-lactate + Ubiquinone-8 -> Pyruvate + Ubiquinol-8  (cytoplasm)
   Genes: WP_019299756.1 or I6G86_RS08485 [WP_004258341.1] or GEQ_RS0109540 or GEQ_RS0100605 or GEQ_RS0110650

15. L-Lactate dehydrogenase (menaquinone) (L_LACD3), EC 1.1.2.3
   L-lactate + Menaquinone 8 -> Menaquinol 8 + Pyruvate  (cytoplasm)
   Genes: WP_019299756.1 or I6G86_RS08485 [WP_004258341.1] or GEQ_RS0109540 or GEQ_RS0100605 or GEQ_RS0110650

16. Pyrophosphate:acetate phosphotransferase (PPIACPT)
   Acetate + Diphosphate -> Acetyl phosphate + phosphate  (cytoplasm)
   Genes: WP_003133660.1 or GEQ_RS0109900

17. Hydroxyacylglutathione Hydrolase (GLYOX), EC 3.1.2.6
   H2O + (R)-S-lactoylglutathionate(1-) -> Reduced glutathione + H+ + D-lactate  (cytoplasm)
   Genes: GEQ_RS0103125

18. Lactoylglutathione Lyase (LGTHL), EC 4.4.1.5
   Reduced glutathione + methylglyoxal -> (R)-S-lactoylglutathionate(1-)  (cytoplasm)
   Genes: gloA [WP_003133332.1] or GEQ_RS0101775